SRR9222483.asm1 (Gibbons-Lab/2021_microbiome_course_data), a genome-scale metabolic model of an organism or community that the file does not name: subsystems with one or two reactions
The model file names no subsystems; reactions are grouped by the subsystem or pathway that their identifiers have in BiGG, VMH, KEGG or MetaCyc, so a group may be only a fragment of its pathway.

1. 1,3-propanediol dehydrogenase
   H+ + L-Lactaldehyde + NADPH <-> 1,3-Propanediol + NADP+  (cytosol)
   Genes: k141_203_46
Subsystem: Alternate Carbon

1. Dehydrogluconokinase, EC 2.7.1.13
   2-Dehydro-D-gluconate + ATP + 2 H+ -> 6-Phospho-2-dehydro-D-gluconate + ADP  (cytosol)
2. Phosphogluconate 2 dehydrogenase, EC 1.1.1.43
   6-Phospho-2-dehydro-D-gluconate + NADPH <-> 6-Phospho-D-gluconate + 2 H+ + NADP+  (cytosol)
   Genes: k141_71_36
Subsystem: Glycolysis

1. 2-dehydropantoate formaldehyde-lyase (3-methyl-2-oxobutanoate-forming), EC 2.1.2.11, 4.1.2.12
   2-Dehydropantoate <-> 3-Methyl-2-oxobutanoate + Formaldehyde  (cytosol)
   Genes: k141_10_42
2. Pantoate---beta-alanine ligase, EC 6.3.2.1
   Beta-Alanine + ATP + (R)-Pantoate -> AMP + H+ + (R)-Pantothenate + Diphosphate  (cytosol)
   Genes: k141_117_53
Subsystem: Pantothenate and CoA biosynthesis

1. 2 succinyl 6 hydroxy 2 4 cyclohexadiene 1 carboxylate synthase, EC 2.2.1.9, 2.5.1.64, 4.1.1.71, 4.1.3.-, 4.2.99.20
   2-Oxoglutarate + H+ + Isochorismate <-> 2-Succinyl-6-hydroxy-2,4-cyclohexadiene-1-carboxylate + CO2 + Pyruvate  (cytosol)
   Genes: k141_23_96
2. R05611
   All-trans-Heptaprenyl diphosphate + Isopentenyl diphosphate -> All-trans-Octaprenyl diphosphate + Diphosphate  (cytosol)
Subsystem: Ubiquinone and other terpenoid-quinone biosynthesis

1. 4-Aminobutyraldehyde:NAD+ oxidoreductase, EC 1.2.1.3
   4-Aminobutanal + H2O + NADP+ <-> 4-Aminobutanoate + 2 H+ + NADPH  (cytosol)
   Genes: k141_136_18 or k141_181_11
Subsystem: Urea cycle and metabolism of amino groups

1. 4 hydroxy benzyl alcohol dehydrogenase
   4-Hydroxy-benzyl alcohol + NAD+ <-> 4-Hydroxybenzaldehyde + H+ + NADH  (cytosol)
Subsystem: Cofactor and Prosthetic Group Biosynthesis, Thiamine Metabolism

1. Acetoacetyl CoA reductase, EC 1.1.1.36
   Acetoacetyl-CoA + H+ + NADPH <-> (R)-3-Hydroxybutyryl-CoA + NADP+  (cytosol)
   Genes: k141_20_8
Subsystem: PHB byosynthesis

1. Acetoin dehydrogenase
   R Acetoin + CoA + NAD+ -> Acetaldehyde + Acetyl-CoA + H+ + NADH  (cytosol)
   Genes: k141_158_2 and k141_203_53
Subsystem: Alternate Carbon, Butanediol Metabolism

1. MNXR85327, EC 3.5.1.90
   Adenosyl cobinamide + H2O <-> Adenosyl-cobyric acid + 1-Aminopropan-2-ol  (cytosol)
   Genes: k141_5_23
Subsystem: Vitamins & Cofactor Biosynthesis

1. 2 aminoethylphosphonate pyruvate transaminase, EC 2.6.1.37
   2-Aminoethylphosphonate + Pyruvate -> Phosphonoacetaldehyde + L-Alanine + H+  (cytosol)
   Genes: k141_100_60
2. Phosphonoacetaldehyde hydrolase, EC 3.11.1.1
   Phosphonoacetaldehyde + H2O -> Acetaldehyde + Phosphate  (cytosol)
   Genes: k141_100_59 or k141_100_60 or k141_77_22
Subsystem: aminophosphonate metabolism

1. 2 aminoethylphosphonate pyruvate transaminase
   2-Aminoethylphosphonate + Pyruvate <-> L-Alanine + Phosphonoacetaldehyde + H+  (cytosol)
   Genes: k141_100_60
2. Phosphonoacetaldehyde hydrolase
   H2O + Phosphonoacetaldehyde -> Acetaldehyde + Phosphate  (cytosol)
   Genes: k141_100_59
Subsystem: Phosphonate and phosphinate metabolism

1. 4 amino 5 hydroxymethyl 2 methylpyrimidine synthetase
   5-amino-1-(5-phospho-D-ribosyl)imidazole + 2 H+ -> 4-Amino-5-hydroxymethyl-2-methylpyrimidine + Glycolaldehyde + Phosphate  (cytosol)
   Genes: k141_130_48
2. Thiamine diphosphokinase, EC 2.7.6.2
   ATP + Thiamin -> AMP + H+ + Thiamine diphosphate  (cytosol)
   Genes: k141_193_4
Subsystem: Thiamine metabolism

1. 4 amino 5 hydroxymethyl 2 methylpyrimidine synthetase
   5-amino-1-(5-phospho-D-ribosyl)imidazole + H2O -> 4-Amino-5-hydroxymethyl-2-methylpyrimidine + Glycolaldehyde + 0.5 O2 + Phosphate  (cytosol)
   Genes: k141_130_48
2. Biotin synthase, EC 2.8.1.6
   Dethiobiotin + 2 Sulfur -> Biotin + Hydrogen sulfide  (cytosol)
   Genes: k141_54_163
Subsystem: Coenzymes and prosthetic groups

1. O-aceytlhomoserine thiol lyase
   O Acetyl L homoserine + Hydrogen sulfide -> Acetate + L-Homocysteine + H+  (cytosol)
   Genes: k141_97_7
Subsystem: Amino acid metabolism: Cysteine and Methionine metabolism

1. Phosphoribosylaminoimidazole carboxylase  ATP dependent
   5-amino-1-(5-phospho-D-ribosyl)imidazole + ATP + CO2 + H2O -> 5-amino-1-(5-phospho-D-ribosyl)imidazole-4-carboxylate + ADP + 2 H+ + Phosphate  (cytosol)
   Genes: k141_206_58
2. Phosphoribosylamine---glycine ligase, EC 6.3.4.13
   ATP + Glycine + 5-Phospho-beta-D-ribosylamine <-> ADP + N1-(5-Phospho-D-ribosyl)glycinamide + H+ + Phosphate  (cytosol)
   Genes: k141_194_19
Subsystem: Purine metabolism (De novo)

1. Phosphoribosylaminoimidazole carboxylase, EC 4.1.1.21
   5-amino-1-(5-phospho-D-ribosyl)imidazole + CO2 <-> 5-amino-1-(5-phospho-D-ribosyl)imidazole-4-carboxylate + H+  (cytosol)
   Genes: k141_206_58
Subsystem: IMP Biosynthesis

1. ALDR
   D Arabinose + H+ + NADPH -> Arabl D c + NADP+  (cytosol)
2. AL4D
   Arabl D c + NAD+ -> H+ + NADH + D-Xylulose  (cytosol)
   Genes: k141_214_80
Subsystem: Arabinogalactan biosynthesis

1. Aldehyde dehydrogenase (indole-3-acetaldehyde, NAD), EC 1.2.1.3
   H2O + Indole 3 acetaldehyde + NAD+ -> 2 H+ + Indole 3 acetate + NADH  (cytosol)
   Genes: k141_136_18 or k141_181_11
2. Tryptophan transaminase, EC 2.6.1.27
   2-Oxoglutarate + L-Tryptophan <-> L-Glutamate + Indolepyruvate  (cytosol)
   Genes: k141_3_6 or k141_64_33 or k141_73_36
Subsystem: Tryptophan metabolism

1. S-adenosylmethione:2-demthylmenaquinone methyltransferase (menaquinone 8)
   2-Demethylmenaquinone 8 + S-Adenosyl-L-methionine + H+ -> S-Adenosyl-L-homocysteine + Menaquinol 8  (cytosol)
   Genes: k141_64_41
Subsystem: Ubiquinone Biosynthesis

1. Anthranilate synthase 2, EC 4.1.3.27
   Chorismate + Ammonium -> Anthranilate + H2O + H+ + Pyruvate  (cytosol)
   Genes: k141_20_17 or k141_20_18 or (k141_20_17 and k141_20_18)
2. Quinate dehydrogenase  NADP
   NADP+ + Quinate <-> 3-Dehydroquinate + H+ + NADPH  (cytosol)
   Genes: k141_64_40
Subsystem: Phenylalanine, tyrosine and tryptophan biosynthesis

1. Nalpha-(beta-alanyl)-L-histidine hydrolase IR
   L-Carnosine + H2O -> Beta-Alanine + L-Histidine  (cytosol)
   Genes: k141_136_14 or k141_30_30 or k141_60_28
2. B alanine pyruvate aminotransferase, EC 2.6.1.18
   Beta-Alanine + Pyruvate <-> L-Alanine + Malonate semialdehyde  (cytosol)
   Genes: k141_54_162
Subsystem: beta-Alanine metabolism

1. Arabinose reductase, EC 1.1.1.2, 1.1.1.21
   L-Arabinose + H+ + NADPH -> L Arabinitol + NADP+  (cytosol)
   Genes: k141_214_52
Subsystem: Pentose and glucuronate interconversions

1. Arginase, EC 3.5.3.1
   L-Arginine + H2O -> Ornithine + Urea  (cytosol)
   Genes: k141_82_54
Subsystem: Urea cycle/amino group metabolism

1. Arginine/ornithine antiporter
   L-Arginine [extracellular space] + Ornithine [cytosol] <-> L-Arginine [cytosol] + Ornithine [extracellular space]
   Genes: k141_140_11
Subsystem: ARG transport

1. Aspartate 4-decarboxylase, EC 4.1.1.12
   L-Aspartate + H+ -> L-Alanine + CO2  (cytosol)
   Genes: k141_91_23
Subsystem: Alanine, aspartate and glutamate metabolism

1. L-aspartate oxidase, EC 1.4.1.21
   L-Aspartate + NAD+ -> 2 H+ + Iminoaspartate + NADH  (cytosol)
   Genes: k141_142_39 or k141_23_64
2. L-aspartate oxidase, EC 1.4.1.21
   L-Aspartate + NADP+ -> 2 H+ + Iminoaspartate + NADPH  (cytosol)
   Genes: k141_142_39 or k141_23_64
Subsystem: Nicotinate and nicotinamide metabolism

1. Arsenate reductase (thioredoxin), EC 1.20.4.1, 1.20.4.4
   Arsenate + Reduced thioredoxin + 2 H+ -> Arsenite + H2O + Oxidized thioredoxin  (cytosol)
   Genes: k141_153_9
Subsystem: arsenate detoxification II

1. Beta glucosidase  periplasmic
   Cellobiose + H2O -> 2 D-Glucose  (periplasm)
   Genes: k141_31_5
Subsystem: Cell Envelope Biosynthesis, Cellulose Metabolism

1. Catalase, EC 1.11.1.21, 1.11.1.6
   2 Hydrogen peroxide -> 2 H2O + O2  (cytosol)
   Genes: k141_200_50 or k141_203_18
2. Superoxide dismutase, EC 1.15.1.1
   2 H+ + 2 Superoxide anion -> Hydrogen peroxide + O2  (cytosol)
   Genes: k141_10_20
Subsystem: ROS Detoxification

1. Choline dehydrogenase, EC 1.1.1.1
   Choline + NAD+ -> Betaine aldehyde + H+ + NADH  (cytosol)
   Genes: k141_203_46 or k141_64_139
2. NH4OH dissociation
   H+ + Ammonium hydroxide <-> H2O + Ammonium  (cytosol)
Subsystem: Other Amino Acid Metabolism

1. Choline dehydrogenase  FAD dependent, EC 1.1.99.1
   Choline + FAD -> Betaine aldehyde + FADH2  (cytosol)
   Genes: k141_64_139
Subsystem: Other function

1. DABA aminotransferase
   L-2,4-Diaminobutanoate + 2-Oxoglutarate + H+ <-> L-Aspartate 4-semialdehyde + L-Glutamate  (cytosol)
Subsystem: Alternate Carbon and Nitrogen source, Ectoine Metabolism

1. Dihydrofolate reductase (NAD+), EC 1.5.1.3
   7,8-Dihydrofolate + H+ + NADH -> NAD+ + 5,6,7,8-Tetrahydrofolate  (cytosol)
   Genes: k141_191_83
2. Glycine cleavage complex, EC 2.1.2.10
   S Aminomethyldihydrolipoylprotein CH6NS2X + 5,6,7,8-Tetrahydrofolate -> Dihydrolipolprotein H2S2X + 5,10-Methylenetetrahydrofolate + Ammonium  (cytosol)
   Genes: k141_90_18 or (k141_206_59 and k141_90_18)
Subsystem: One carbon pool by folate

1. Dihydoorotic acid dehydrogenase, EC 1.3.1.14
   NADH + Orotate + H+ -> (S)-Dihydroorotate + NAD+  (cytosol)
   Genes: k141_213_1
Subsystem: Pyrimidine Biosynthesis

1. Ketoglutarate semialdehyde dehydrogenase
   2 5 Dioxopentanoate + H2O + NADP+ <-> 2-Oxoglutarate + 2 H+ + NADPH  (cytosol)
Subsystem: Alternate Carbon, Ascorbate and Aldarate Metabolism

1. Enolase-phosphatase E1, EC 3.1.3.77
   2,3-diketo-5-methylthio-1-phosphopentane + H2O -> 1,2-Dihydroxy-5-(methylthio)pent-1-en-3-one + Phosphate  (cytosol)
Subsystem: Methionine Salvage

1. Formate dehydrogenase, EC 1.2.1.2
   Formate + NAD+ -> CO2 + NADH  (cytosol)
   Genes: k141_136_18 or k141_20_85 or (k141_130_32 and k141_130_33)
Subsystem: Methane metabolism

1. FmnRD dependent monooxygenase  methanesulfonate
   Flavin mononucleotide reduced C17H21N4O9P + Methanesulfonate + O2 -> Formaldehyde + FMN C17H19N4O9P + H2O + H+ + Sulfite  (cytosol)
Subsystem: Phosphate and sulfur

1. FNRR3
   Oxidized ferredoxin + Hydrogen -> Reduced ferredoxin + 2 H+  (cytosol)
   Genes: k141_117_20 or k141_130_33
2. NADH dehydrogenase (ubiquinone-8 & 3.5 protons), EC 1.6.5.3
   4.5 H+ [cytosol] + NADH [cytosol] + Ubiquinone-8 [cytosol] -> 3.5 H+ [extracellular space] + NAD+ [cytosol] + Ubiquinol-8 [cytosol]
   Genes: k141_130_32 and k141_130_33 and k141_130_34
Subsystem: Oxidoreduction of electron transfer metabolites

1. Farnesyltranstransferase, EC 2.5.1.29
   Farnesyl diphosphate + Isopentenyl diphosphate -> Geranylgeranyl diphosphate + Diphosphate  (cytosol)
   Genes: k141_191_131 or k141_191_94 or k141_71_18
2. Hydroxymethylglutaryl CoA synthase, EC 2.3.3.10
   Acetoacetyl-CoA + Acetyl-CoA + H2O -> CoA + H+ + Hydroxymethylglutaryl CoA  (cytosol)
Subsystem: Cholesterol metabolism

1. GCDH
   Glutaryl-CoA mitochondria <-> Crotonoyl-CoA + CO2 + H+  (cytosol)
Subsystem: Lysine degradation

1. GDOCBIK
   Adenosyl cobinamide + GTP <-> Adenosyl cobinamide phosphate + GDP + H+  (cytosol)
   Genes: k141_143_74
Subsystem: Vitamin B12 and protoheme metabolism

1. Glucan hydrolysis by beta-1,4- and beta-1,3 glucosidase
   Beta-1,3/1,4-glucan (Barley, n=4, Glc beta1->3,4 Glc) + 3 H2O -> 4 D-Glucose  (cytosol)
   Genes: k141_136_51 or k141_31_7
2. Glucan hydrolysis by beta-1,4- and beta-1,3 glucosidase
   Beta-1,3/1,4-glucan (Barley, n=6, Glc beta1->3,4 Glc) + 5 H2O -> 6 D-Glucose  (cytosol)
   Genes: k141_136_51 or k141_31_7
Subsystem: Glucan Metabolism

1. 4-aminobutyrate/glutamate antiport
   4-Aminobutanoate [cytosol] + L-Glutamate [extracellular space] <-> 4-Aminobutanoate [extracellular space] + L-Glutamate [cytosol]
   Genes: k141_72_19
Subsystem: Putative Transporters

1. Gylcine dehydrogenase (deamidating)
   Glyoxylate + H+ + NADH + Ammonium -> Glycine + H2O + NAD+  (cytosol)
   Genes: k141_54_234
Subsystem: Photorespiration/Glyoxylate Degredation

1. Glyoxalase I; Ni-dependent, EC 4.4.1.5
   (R)-S-Lactoylglutathione <-> Reduced glutathione + Methylglyoxal  (cytosol)
   Genes: k141_191_43
Subsystem: Calvin cycle/Pentose phosphate pathway

1. Glutathione peridoxase, EC 1.11.1.9
   2 Reduced glutathione + Hydrogen peroxide -> Oxidized glutathione + 2 H2O  (cytosol)
   Genes: k141_177_35
Subsystem: Glutathione metabolism

1. Bidirectional [NiFe] Hydrogenase, EC 1.12.1.3, 1.12.1.5
   H+ + NADPH <-> Hydrogen + NADP+  (cytosol)
   Genes: k141_130_32 and k141_130_34 and k141_97_17
Subsystem: Hydrogen production

1. 3-hydroxyadipyl-CoA dehydrogenase
   (3S)-3-Hydroxyadipyl-CoA -> Hydrogen + 3-Oxoadipyl-CoA  (cytosol)
   Genes: k141_23_97
Subsystem: Phenylacetyl-CoA pathway

1. Hydroxylamine reductase, EC 1.7.1.10, 1.7.99.1
   2 H+ + Hydroxylamine + NADH <-> H2O + NAD+ + Ammonium  (cytosol)
   Genes: k141_64_135
2. NTRARz
   Nitrate + Reduced thioredoxin -> H2O + Nitrite + Oxidized thioredoxin  (cytosol)
   Genes: k141_177_35
Subsystem: Nitrite metabolism

1. Trans-hexaprenyltranstransferase, EC 2.5.1.-
   All trans Hexaprenyl diphosphate + Isopentenyl diphosphate -> All-trans-Heptaprenyl diphosphate + Diphosphate  (cytosol)
   Genes: k141_71_18
Subsystem: Teichoic acid biosynthesis

1. 3-Mercaptopyruvate:Cyanide Sulfurtransferase
   Mercaptopyruvate + Sulfite -> Pyruvate + Thiosulfate  (cytosol)
Subsystem: Sulfite metabolism

1. 4-hydroxy-2-oxopentanoate aldolase(p-xylene), EC 4.1.2.n4, 4.1.3.39, 4.1.3.43
   4-Hydroxy-2-oxohexanoic acid -> Propanal + Pyruvate  (cytosol)
Subsystem: Aromatic Compounds Degradation, Toluene Pathway

1. HYDA1
   Hydrogen [extracellular space] + 2 H+ [cytosol] + Menaquinone 6 [cytosol] -> 2 H+ [extracellular space] + Menaquinol 6 [cytosol]
   Genes: k141_97_15 and k141_97_17 and k141_97_18
2. NDH 1
   3 H+ [cytosol] + Menaquinone 6 [cytosol] + NADPH [cytosol] -> 2 H+ [extracellular space] + Menaquinol 6 [cytosol] + NADP+ [cytosol]
   Genes: k141_130_33
Subsystem: Respiratory chain

1. Isocitrate dehydrogenase (NAD), EC 1.1.1.286, 1.1.1.41
   Isocitrate + NAD+ <-> 2-Oxoglutarate + CO2 + NADH  (cytosol)
   Genes: k141_91_25
Subsystem: Citrate cycle (TCA cycle)

1. B-ketoacyl synthetase (palmitate, n-C16:0), EC 2.3.1.41, 2.3.1.85
   Acetyl-CoA + 20 H+ + 7 Malonyl CoA + 14 NADPH -> 7 CO2 + 8 CoA + 6 H2O + Hexadecanoate (n-C16:0) + 14 NADP+  (cytosol)
   Genes: (k141_100_87 and k141_167_182) or (k141_100_87 and k141_135_37 and k141_20_8) or (k141_100_87 and k141_135_37 and k141_167_182 and k141_20_8 and k141_59_14)
Subsystem: Fatty acid elongation

1. Laminaribiase
   H2O + Laminaribiose -> 2 D-Glucose  (cytosol)
   Genes: k141_136_51 or k141_31_7
Subsystem: Laminarine Metabolism

1. MCBTS3
   ATP + (R)-3-Hydroxybutanoate + 2 L-Lysine + 2 NADP+ + 3.5 O2 + Octanoyl-CoA (n-C8:0CoA) + Salicylate + L-Serine -> ADP + Carboxymycobactin T (R=8 carbon, final carbon is carboxyl group) + CO2 + CoA + 5 H2O + 2 H+ + 2 NADPH + Phosphate  (cytosol)
   Genes: k141_135_37 and k141_32_23
Subsystem: Membrane Metabolism

1. 2-C-methyl-D-erythritol 4-phosphate cytidylyltransferase
   2-C-methyl-D-erythritol 4-phosphate + CTP + H+ -> 4-(cytidine 5'-diphospho)-2-C-methyl-D-erythritol + Diphosphate  (cytosol)
   Genes: k141_214_62
Subsystem: Cofactor and Prosthetic Group Biosynthesis, Terpenoid backbone biosynthesis

1. Myo-inositol 1-phosphatase
   H2O + 1D-myo-Inositol 1-phosphate -> Myo-Inositol + Phosphate  (cytosol)
   Genes: k141_46_22
2. UDP-N-acetylglucosamine 1-carboxyvinyltransferase
   Phosphoenolpyruvate + UDP-N-acetyl-D-glucosamine -> Phosphate + UDP-N-acetyl-3-O-(1-carboxyvinyl)-D-glucosamine  (cytosol)
   Genes: k141_54_227
Subsystem: Cell Wall/Membrane/Envelope Metabolism

1. 5, 10 methylenetetrahydrofolate reductase NADPH, EC 1.5.1.20
   2 H+ + 5,10-Methylenetetrahydrofolate + NADPH -> 5-Methyltetrahydrofolate + NADP+  (cytosol)
   Genes: k141_72_119
Subsystem: Cofactor biosynthesis: Folate biosynthesis

1. Ammomnium proton dissociation
   H+ + Ammonia <-> Ammonium  (cytosol)
   Genes: none (spontaneous)
Subsystem: Other

1. Nucleoside-triphosphatase (ATP), EC 3.6.1.15, 3.6.1.3, 3.6.1.5, 3.6.1.8, 3.6.3.1, 3.6.3.10, 3.6.3.11, 3.6.3.12, 3.6.3.14, 3.6.3.15, 3.6.3.16, 3.6.3.17, 3.6.3.18, 3.6.3.19, 3.6.3.2, 3.6.3.20, 3.6.3.21, 3.6.3.22, 3.6.3.23, 3.6.3.24, 3.6.3.25, 3.6.3.26, 3.6.3.27, 3.6.3.28, 3.6.3.29, 3.6.3.3, 3.6.3.30, 3.6.3.31, 3.6.3.32, 3.6.3.33, 3.6.3.34, 3.6.3.35, 3.6.3.36, 3.6.3.37, 3.6.3.38, 3.6.3.39, 3.6.3.4, 3.6.3.40, 3.6.3.41, 3.6.3.42, 3.6.3.43, 3.6.3.44, 3.6.3.46, 3.6.3.47, 3.6.3.48, 3.6.3.49, 3.6.3.5, 3.6.3.50, 3.6.3.51, 3.6.3.52, 3.6.3.53, 3.6.3.54, 3.6.3.6, 3.6.3.7, 3.6.3.8, 3.6.3.9, 3.6.4.1, 3.6.4.10, 3.6.4.11, 3.6.4.12, 3.6.4.13, 3.6.4.2, 3.6.4.3, 3.6.4.4, 3.6.4.5, 3.6.4.6, 3.6.4.7, 3.6.4.8, 3.6.4.9
   ATP + H2O -> ADP + H+ + Phosphate  (cytosol)
   Genes: k141_138_3 or k141_46_130
2. ATP maintenance requirement, EC 3.6.1.15, 3.6.1.3, 3.6.1.5
   ATP + H2O -> ADP + H+ + Phosphate  (cytosol)
Subsystem: Biomass and maintenance functions

1. P52O
   2-Oxoglutarate + Pyridoxamine 5'-phosphate -> D-Glutamate + Pyridoxal 5'-phosphate  (cytosol)
2. Pyridoxine:NADP+ 4-oxidoreductase, EC 1.1.1.65
   H+ + NADPH + Pyridoxal -> NADP+ + Pyridoxine  (cytosol)
   Genes: k141_30_47
Subsystem: Vitamin B6 metabolism

1. PC2DHG
   Dihydrosirohydrochlorin + NADP+ -> H+ + NADPH + Sirohydrochlorin  (cytosol)
   Genes: k141_91_16
Subsystem: Porphyrin and chlorophyll metabolism

1. Pyruvate dehydrogenase (lipoamide), EC 1.2.4.1
   H+ + Lipoamide + Pyruvate -> S-Acetyldihydrolipoamide + CO2  (cytosol)
   Genes: k141_203_55 or (k141_203_55 and k141_6_27)
2. Pyruvate dehydrogenase (dihydrolipoamide) reversible, EC 2.3.1.12, 2.3.1.168
   S-Acetyldihydrolipoamide + CoA <-> Acetyl-CoA + Dihydrolipoamide  (cytosol)
   Genes: k141_203_55
Subsystem: Gluconeogenesis

1. Phenethylamine oxidase, EC 1.4.3.21, 1.4.3.22, 1.4.3.4, 1.4.3.6
   H2O + O2 + Phenethylamine -> Hydrogen peroxide + Ammonium + Phenylacetaldehyde  (cytosol)
Subsystem: Phenylalanine metabolism

1. Polyphosphate utilization  GDP dependent
   47 GDP + Polyphosphate 50 -> 47 GTP + Inorganic triphosphate  (cytosol)
   Genes: k141_165_44
2. Polyphosphate kinase  PolyP synthesis
   47 ATP + Inorganic triphosphate <-> 47 ADP + Polyphosphate 50  (cytosol)
   Genes: k141_165_44
Subsystem: Inorganic polyphosphates metabolism

1. 4'-Phosphopantothenate:L-cysteine ligase, EC 6.3.2.5
   D-4'-Phosphopantothenate + ATP + L-Cysteine -> N-((R)-4-Phosphopantothenoyl)-L-cysteine + AMP + H+ + Diphosphate  (cytosol)
   Genes: k141_203_45
Subsystem: CoA Biosynthesis

1. Phosphoribosylformylglycinamidine synthase, EC 6.3.5.3
   ATP + N2-Formyl-N1-(5-phospho-D-ribosyl)glycinamide + L-Glutamine + H2O -> ADP + 2-(Formamido)-N1-(5-phospho-D-ribosyl)acetamidine + L-Glutamate + 2 H+ + Phosphate  (cytosol)
   Genes: k141_25_10
2. Uricase, EC 1.7.3.3
   2 H2O + O2 + Urate -> Allantoin + CO2 + Hydrogen peroxide  (cytosol)
Subsystem: Nucleotides and nucleic acids

1. Pseudouridylate synthase
   Alpha-D-Ribose 5-phosphate + Uracil -> H2O + Pseudouridine 5 phosphate  (cytosol)
   Genes: k141_164_2 or k141_82_60
Subsystem: Translation

1. Raffinose hydrolyzing enzyme, EC 3.2.1.26
   H2O + Raffinose -> D-Fructose + Melibiose  (cytosol)
   Genes: k141_60_3
Subsystem: Raffinose Metabolism

1. Sucrose phosphate synthase, EC 2.4.1.14
   D-Fructose 6-phosphate + UDPglucose -> H+ + Sucrose 6-phosphate + UDP  (cytosol)
   Genes: k141_6_16
Subsystem: Glycogen and sucrose metabolism

1. Succinate:fumarate antiporter
   Fumarate [extracellular space] + Succinate [cytosol] <-> Fumarate [cytosol] + Succinate [extracellular space]
   Genes: k141_64_49
Subsystem: FUM transport

1. UDP-N-acetyl-D-glucosamine 2-epimerase (Hydrolysis), EC 3.2.1.183, 5.1.3.14, 5.1.3.7
   H2O + UDP-N-acetyl-D-glucosamine <-> N-Acetyl-D-mannosamine + H+ + UDP  (cytosol)
   Genes: k141_104_29 or k141_207_4 or k141_45_23 or k141_52_27
2. UDP-N-acetylglucosamine 4-epimerase, EC 5.1.3.2, 5.1.3.7
   UDP-N-acetyl-D-glucosamine <-> UDP-N-acetyl-D-galactosamine  (cytosol)
   Genes: k141_104_55 or k141_148_66 or k141_158_26 or k141_52_27
Subsystem: Aminosugar metabolism

1. Cation Diffusion Facilitator (Cdf) Tcdb:2.A.4.2.3
   Zinc [extracellular space] -> Zinc [cytosol]
   Genes: k141_130_3 or k141_158_12 or k141_175_12 or k141_209_26
Subsystem: Channel-type facilitator